One subsystem of 168471.0 (lanl/friendlyNets), a genome-scale metabolic model of Laribacter hongkongensis: 7 reactions and 5 genes.
The model file names no subsystems; reactions are grouped by the subsystem or pathway that their identifiers have in BiGG, VMH, KEGG or MetaCyc, so a group may be only a fragment of its pathway.

- BIOT + ATP => PPi + Biotinyl-5-AMP in the cytosol. Biotin:CoA ligase (AMP-forming) (EC 6.2.1.11, 6.3.4.10, 6.3.4.11), encoded by WP_012698692.1.
- Biotinyl-5-AMP + Apo-[carboxylase] <=> AMP + H+ + Holo-[carboxylase] in the cytosol. Biotinyl-5'-AMP:apo-[carboxylase] ligase (AMP-forming) (EC 6.3.4.10, 6.3.4.11, 6.3.4.15), encoded by WP_012698692.1.
- Pimeloyl-CoA + L-Alanine + H+ => CoA + CO2 + 8-Amino-7-oxononanoate in the cytosol. 6-Carboxyhexanoyl-CoA:L-alanine C-carboxyhexanoyltransferase (decarboxylating) (EC 2.3.1.47), encoded by WP_088859816.1.
- 8-Amino-7-oxononanoate + S-Adenosyl-L-methionine <=> 7-8-Diaminononanoate + S-Adenosyl-4-methylthio-2-oxobutanoate in the cytosol. S-Adenosyl-L-methionine:8-amino-7-oxononanoate aminotransferase (EC 2.6.1.62), encoded by WP_088861675.1.
- ATP + CO2 + 7-8-Diaminononanoate => Dethiobiotin + ADP + Phosphate + 3 H+ in the cytosol. 7,8-Diaminononanoate:carbon-dioxide cyclo-ligase (EC 6.3.3.3), encoded by WP_088859861.1.
- O-[S-(6-methoxycarbonylhexanoyl)pantetheine-4'-phosphoryl]-L-serine(1-) residue + H2O <=> Methanol + 7-Hydroxy-7-oxoheptanoyl-[acyl-carrier protein] in the cytosol. pimelyl-[acyl-carrier protein] methyl ester hydrolase (EC 3.1.1.85), encoded by WP_172622988.1.
- L-Alanine + H+ + 7-Hydroxy-7-oxoheptanoyl-[acyl-carrier protein] => CO2 + 8-Amino-7-oxononanoate + ACP in the cytosol. RXN-11484 (EC 2.3.1.47), encoded by WP_088859816.1.

Genes: WP_012698692.1, WP_088861675.1, WP_088859861.1, WP_088859816.1, WP_172622988.1

Subsystem: Biotin metabolism